Cardiolipin Biosynthesis CL(18:2(9Z,12Z)/20:4(5Z,8Z,11Z,14Z)/20:4(5Z,8Z,11Z,14Z)/18:2(9Z,12Z)) (SMP0079659, PW080675)

Organism: Bos taurus
Category: Metabolic

Description:
Cardiolipin (CL) is an important component of the inner mitochondrial membrane where it constitutes about 20% of the total lipid composition. It is essential for the optimal function of numerous enzymes that are involved in mitochondrial energy metabolism. (Wikipedia) Cardiolipin biosynthesis occurs mainly in the mitochondria, but there also exists an alternative synthesis route for CDP-diacylglycerol that takes place in the endoplasmic reticulum. This second route may supplement this pathway. All membrane-localized enzymes are coloured dark green in the image. First, dihydroxyacetone phosphate (or glycerone phosphate) from glycolysis is used by the cytosolic enzyme glycerol-3-phosphate dehydrogenase [NAD(+)] to synthesize sn-glycerol 3-phosphate. Second, the mitochondrial outer membrane enzyme glycerol-3-phosphate acyltransferase esterifies an acyl-group to the sn-1 position of sn-glycerol 3-phosphate to form 1-acyl-sn-glycerol 3-phosphate (lysophosphatidic acid or LPA). Third, the enzyme 1-acyl-sn-glycerol-3-phosphate acyltransferase converts LPA into phosphatidic acid (PA or 1,2-diacyl-sn-glycerol 3-phosphate) by esterifying an acyl-group to the sn-2 position of the glycerol backbone. PA is then transferred to the inner mitochondrial membrane to continue cardiolipin synthesis. Fourth, magnesium-dependent phosphatidate cytidylyltransferase catalyzes the conversion of PA into CDP-diacylglycerol. Fifth, CDP-diacylglycerol--glycerol-3-phosphate 3-phosphatidyltransferase synthesizes phosphatidylglycerophosphate (PGP). Sixth, phosphatidylglycerophosphatase and protein-tyrosine phosphatase dephosphorylates PGP to form phosphatidylglycerol (PG). Last, cardiolipin synthase catalyzes the synthesis of cardiolipin by transferring a phosphatidyl group from a second CDP-diacylglycerol to PG. It requires a divalent metal cation cofactor.

Steps:
1. NADH + Dihydroxyacetone phosphate + Hydrogen Ion => NAD + Glycerol 3-phosphate; catalysed by Glycerol-3-phosphate dehydrogenase [NAD(+)], cytoplasmic (GPD1)
2. Linoleoyl-CoA + Glycerol 3-phosphate => Coenzyme A + LPA(18:2(9Z,12Z)/0:0); catalysed by Dihydroxyacetone phosphate acyltransferase (GNPAT)
3. Arachidonyl-CoA + LPA(18:2(9Z,12Z)/0:0) => Coenzyme A + PA(18:2(9Z,12Z)/20:4(5Z,8Z,11Z,14Z)); catalysed by 1-acyl-sn-glycerol-3-phosphate acyltransferase delta (AGPAT4)
4. Transport: PA(18:2(9Z,12Z)/20:4(5Z,8Z,11Z,14Z)) [Mitochondrial Outer Membrane] => PA(18:2(9Z,12Z)/20:4(5Z,8Z,11Z,14Z)) [Mitochondrial Inner Membrane]
5. Cytidine triphosphate + PA(18:2(9Z,12Z)/20:4(5Z,8Z,11Z,14Z)) => CDP-DG(18:2(9Z,12Z)/20:4(5Z,8Z,11Z,14Z)) + Pyrophosphate; catalysed by Phosphatidate cytidylyltransferase 2 (CDS2); EC 2.7.7.41
6. CDP-DG(18:2(9Z,12Z)/20:4(5Z,8Z,11Z,14Z)) + Glycerol 3-phosphate => Cytidine monophosphate + PGP(18:2(9Z,12Z)/20:4(5Z,8Z,11Z,14Z)); catalysed by CDP-diacylglycerol--glycerol-3-phosphate 3-phosphatidyltransferase, mitochondrial (PGS1); EC 2.7.8.5
7. Water + PGP(18:2(9Z,12Z)/20:4(5Z,8Z,11Z,14Z)) => PG(18:2(9Z,12Z)/20:4(5Z,8Z,11Z,14Z)) + Phosphate; catalysed by Protein tyrosine phosphatase, mitochondrial 1 (PTPMT1)
8. CDP-DG(20:4(5Z,8Z,11Z,14Z)/18:2(9Z,12Z)) + PG(18:2(9Z,12Z)/20:4(5Z,8Z,11Z,14Z)) => Cytidine monophosphate + CL(18:2(9Z,12Z)/20:4(5Z,8Z,11Z,14Z)/20:4(5Z,8Z,11Z,14Z)/18:2(9Z,12Z)); catalysed by CRLS1 protein (CRLS1)

Linked pathways:
Glycolysis via Dihydroxyacetone phosphate

Proteins:
Glycerol-3-phosphate dehydrogenase [NAD(+)], cytoplasmic (GPD1, Q5EA88); Phosphatidate cytidylyltransferase 2 (CDS2, A0JNC1); Dihydroxyacetone phosphate acyltransferase (GNPAT, A4IF87); CDP-diacylglycerol--glycerol-3-phosphate 3-phosphatidyltransferase, mitochondrial (PGS1, Q2KJ28); CRLS1 protein (CRLS1, A5PJS7); Protein tyrosine phosphatase, mitochondrial 1 (PTPMT1, Q2NKZ7); 1-acyl-sn-glycerol-3-phosphate acyltransferase delta (AGPAT4, Q5E9R2)

Metabolites:
Arachidonyl-CoA; CDP-DG(18:2(9Z,12Z)/20:4(5Z,8Z,11Z,14Z)); CDP-DG(20:4(5Z,8Z,11Z,14Z)/18:2(9Z,12Z)); CL(18:2(9Z,12Z)/20:4(5Z,8Z,11Z,14Z)/20:4(5Z,8Z,11Z,14Z)/18:2(9Z,12Z)); Coenzyme A; Cytidine monophosphate; Cytidine triphosphate; Dihydroxyacetone phosphate; Glycerol 3-phosphate; Hydrogen Ion; LPA(18:2(9Z,12Z)/0:0); Linoleoyl-CoA; NAD; NADH; PA(18:2(9Z,12Z)/20:4(5Z,8Z,11Z,14Z)); PG(18:2(9Z,12Z)/20:4(5Z,8Z,11Z,14Z)); PGP(18:2(9Z,12Z)/20:4(5Z,8Z,11Z,14Z)); Phosphate; Pyrophosphate; Water